Pathway: Carotenoid biosynthesis - Exiguobacterium sp. AT1b
KEGG pathway eat00906
Organism: Exiguobacterium sp. AT1b (Prokaryotes > Bacteria > Bacilli > Exiguobacterium)
Genes are placed on KEGG's reference pathway by orthology. The organism may not use every step.
Class: Metabolism > Metabolism of terpenoids and polyketides

Staphyloxanthin biosynthesis, bacteria, farnesyl-PP => staphyloxanthin (module M01038, partly present)
1) trans,trans-Farnesyl diphosphate => Presqualene diphosphate. 2 trans,trans-Farnesyl diphosphate <=> Diphosphate + Presqualene diphosphate (R00702, EC 2.5.1.96). Catalysed by 4,4'-diapophytoene synthase: EAT1b_2492.
2) Presqualene diphosphate => 4,4'-Diapophytoene. Presqualene diphosphate <=> 4,4'-Diapophytoene + Diphosphate (R09793, EC 2.5.1.96). Catalysed by 4,4'-diapophytoene synthase: EAT1b_2492.
3) 4,4'-Diapophytoene => 4,4'-Diaponeurosporene. 4,4'-Diapophytoene + 3 FAD <=> 4,4'-Diaponeurosporene + 3 FADH2 (R07653, EC 1.3.8.2). Catalysed by 4,4'-diapophytoene desaturase: EAT1b_2490.
4) 4,4'-Diaponeurosporene => 4,4'-Diaponeurosporen-4-al. 4,4'-Diaponeurosporene + 2 Reduced acceptor + 2 Oxygen <=> 4,4'-Diaponeurosporen-4-al + 2 Acceptor + 3 H2O (R09727, EC 1.14.99.44). Catalysed by diapolycopene oxygenase: EAT1b_2163, EAT1b_2493.
5) 4,4'-Diaponeurosporen-4-al => 4,4'-Diaponeurosporenic acid. 4,4'-Diaponeurosporen-4-al + Reduced acceptor + Oxygen <=> 4,4'-Diaponeurosporenic acid + Acceptor + H2O (R09728, EC 1.2.99.-). Catalysed by diapolycopene oxygenase: EAT1b_2163, EAT1b_2493.
6) 4,4'-Diaponeurosporenic acid => Glucosyl-4,4'-diaponeurosporenoate. Reaction R07655. No gene is listed for this step.
7) Glucosyl-4,4'-diaponeurosporenoate => Staphyloxanthin. Reaction R07656. No gene is listed for this step.

Further reactions
- 15-cis-Phytoene => all-trans-Phytofluene. 15-cis-Phytoene + Acceptor <=> all-trans-Phytofluene + Reduced acceptor (R09692, EC 1.3.99.28, 1.3.99.29, 1.3.99.31). Catalysed by phytoene desaturase: EAT1b_2491.
- all-trans-Phytofluene => all-trans-zeta-Carotene. all-trans-Phytofluene + Acceptor <=> all-trans-zeta-Carotene + Reduced acceptor (R04787, EC 1.3.99.28, 1.3.99.29, 1.3.99.31). Catalysed by phytoene desaturase: EAT1b_2491.
- all-trans-zeta-Carotene => all-trans-Neurosporene. all-trans-zeta-Carotene + Reduced acceptor + Oxygen <=> all-trans-Neurosporene + 2 H2O + Acceptor (R04798, EC 1.3.99.26, 1.3.99.28, 1.3.99.31). Catalysed by phytoene desaturase: EAT1b_2491.
- all-trans-Neurosporene => Lycopene. all-trans-Neurosporene + Reduced acceptor + Oxygen <=> Lycopene + Acceptor + 2 H2O (R04800, EC 1.3.99.26, 1.3.99.31). Catalysed by phytoene desaturase: EAT1b_2491.
- 4,4'-Diaponeurosporene => 4,4'-Diaponeurosporenic acid. 4,4'-Diaponeurosporene + 3 Reduced acceptor + 3 Oxygen <=> 4,4'-Diaponeurosporenic acid + 3 Acceptor + 4 H2O (R07654). Catalysed by diapolycopene oxygenase: EAT1b_2163, EAT1b_2493.
- 4,4'-Diaponeurosporene => 4,4'-Diapolycopene. 4,4'-Diaponeurosporene + FAD <=> 4,4'-Diapolycopene + FADH2 (R09746, EC 1.3.8.2). Catalysed by 4,4'-diapophytoene desaturase: EAT1b_2490.
- 4,4'-Diapolycopene => 4,4'-Diapolycopenedial. 4,4'-Diapolycopene + 4 Reduced acceptor + 4 Oxygen <=> 4,4'-Diapolycopenedial + 4 Acceptor + 6 H2O (R09671, EC 1.14.99.44). Catalysed by diapolycopene oxygenase: EAT1b_2163, EAT1b_2493.
